Glutamate metabolism in Salmonella enterica subsp enterica serovar Agona str 29 O 08
Subsystem of AGORA2 Salmonella enterica subsp enterica serovar Agona str 29 O 08, a genome-scale metabolic model of Salmonella enterica subsp enterica serovar Agona str 29 O 08, version 2.01. It holds 12 reactions and 18 genes.

reaction | equation | compartment | EC | gene rule | PMID
D-Glutamate hydro-lyase (cyclizing) | D-Glutamate ⇌ 5-Oxo-D-proline + Water | cytosol | - | SA29_RS21280 | -
glutamate racemase | D-Glutamate ⇌ L-glutamate | cytosol | 5.1.1.3 | 1265640.3.1949.peg | -
L-Alanine Transaminase | 2-Oxoglutarate + L-alanine ⇌ L-glutamate + Pyruvate | cytosol | 2.6.1.2 | 1265640.3.2743.peg | -
ATP:L-glutamate 1-phosphotransferase | ATP + L-glutamate + proton ⇌ ADP + L-Glutamyl 1-phosphate | cytosol | - | WP_000111274.1 or SA29_RS07410 | -
Glutamine Synthetase | ATP + L-glutamate + Ammonium → ADP + L-glutamine + proton + hydrogenphosphate | cytosol | 6.3.1.2 | 1265640.3.2412_18.peg | -
glutaminase | L-glutamine + Water → L-glutamate + Ammonium | cytosol | 1.4.1.13, 1.4.7.1, 3.5.1.2, 3.5.1.38, 4.3.3.6, 6.3.4.2, 6.3.5.2, 6.3.5.4, 6.3.5.5 | 1265640.3.3570.peg | -
Glutamate Decarboxylase | L-glutamate + proton → 4-Aminobutanoate + Carbon dioxide | cytosol | 4.1.1.15 | WP_001278580.1 or WP_000978690.1 | -
4-aminobutyrate transaminase | 4-Aminobutanoate + 2-Oxoglutarate → L-glutamate + Succinic semialdehyde | cytosol | 2.6.1.19 | SA29_RS19775 | -
L-Glutamate:NADP+ oxidoreductase (transaminating) | 2 L-glutamate + Nicotinamide adenine dinucleotide phosphate ⇌ 2-Oxoglutarate + L-glutamine + proton + Nicotinamide adenine dinucleotide phosphate - reduced | cytosol | 1.4.1.13 | (SA29_RS11640 or SA29_RS14915 or SA29_RS21335) and SA29_RS11635 | -
glutamate synthase (NADH2) | 2-Oxoglutarate + L-glutamine + proton + Nicotinamide adenine dinucleotide - reduced → 2 L-glutamate + Nicotinamide adenine dinucleotide | cytosol | 1.4.1.13 | 1265640.3.1732_2.peg or 1265640.3.996_1.peg or 1265640.3.997_2.peg | -
1-pyrroline-5-carboxylate dehydrogenase | 1-Pyrroline-5-carboxylate + 2 Water + Nicotinamide adenine dinucleotide → L-glutamate + proton + Nicotinamide adenine dinucleotide - reduced | cytosol | 1.5.1.12 | SA29_RS24380 | -
1-pyrroline-5-carboxylate dehydrogenase | L-Glutamate 5-semialdehyde + Water + Nicotinamide adenine dinucleotide → L-glutamate + 2 proton + Nicotinamide adenine dinucleotide - reduced | cytosol | 1.5.1.12 | SA29_RS24380 | -